1196171.3 (emmamglass/PATHGENN): Phenylalanine, tyrosine and tryptophan biosynthesis
Organism: Listeria monocytogenes serotype 4b str. 02-1103
19 reactions and 29 genes.
The model file names no subsystems; reactions are grouped by the subsystem or pathway that their identifiers have in BiGG, VMH, KEGG or MetaCyc, so a group may be only a fragment of its pathway.
Identifiers like lmf:LMOf2365_1555 are KEGG genes, often of other species, which seem to stand in for this genome's matching genes.

reaction | equation | compartment | EC | gene rule | PMID
rxn19253_c: L-Arogenate hydro-lyase (decarboxylating) | Pretyrosine + H+ => CO2 + L-Phenylalanine + H2O | cytosol | 4.2.1.51, 4.2.1.91 | lmf:LMOf2365_1555 or mmes:MMSR116_04655 or ror:RORB6_24320 or haa:A5892_18630 or spt:SPA1000 | -
rxn27110_c: Shikimate 5-Dehydrogenase | Shikimate + NADP <=> 3-Dehydroshikimate + NADPH + H+ | cytosol | 1.1.1.25, 1.1.1.282 | lmo:lmo0490 or lmf:LMOf2365_2269 or lmf:LMOf2365_1509 or puv:PUV_21100 | -
rxn30580_c: 3-DEHYDROQUINATE-DEHYDRATASE-RXN | 5-Dehydroquinate <=> H2O + 3-Dehydroshikimate | cytosol | 4.2.1.10 | lmf:LMOf2365_0521 or puv:PUV_21100 | -
rxn37694_c: L-arogenate:2-oxoglutarate aminotransferase | Oxaloacetate + Pretyrosine <=> L-Aspartate + Prephenate | cytosol | 2.6.1.57, 2.6.1.78 | mdv:C5Q96_00430 | -
rxn33346_c: Prephenate Dehydratase | Prephenate + H+ => Phenylpyruvate + H2O + CO2 | cytosol | 4.2.1.51, 4.2.1.91 | lmf:LMOf2365_1555 or mmes:MMSR116_04655 or ror:RORB6_24320 or haa:A5892_18630 or spt:SPA1000 | -
rxn33078_c: Prephenate Dehydrogenase | NAD + Prephenate => NADH + CO2 + p-hydroxyphenylpyruvate | cytosol | 1.3.1.12 | lmf:LMOf2365_1953 | -
rxn38069_c: Dahpsyn-Rxn.N | H2O + Phosphoenolpyruvate + D-Erythrose4-phosphate => DAHP + Phosphate | cytosol | 2.5.1.54, 4.1.2.15 | lmo:lmo1600 | -
rxn32559_c: 3-Dehydroquinate-Synthase-Rxn.D | DAHP => Phosphate + 5-Dehydroquinate | cytosol | 4.2.3.4 | lmf:LMOf2365_1956 | -
rxn38710_c: ATP:shikimate 3-phosphotransferase | ATP + Shikimate <=> ADP + H+ + 3-phosphoshikimate | cytosol | 2.7.1.71 | lmf:LMOf2365_1774 | -
rxn33166_c: 3-Phosphoshikimate 1-Carboxyvinyltransferase | 3-phosphoshikimate + Phosphoenolpyruvate => Phosphate + 5-O--1-Carboxyvinyl-3-phosphoshikimate | cytosol | 2.5.1.19 | emg:BBD33_02220 or lmf:LMOf2365_1952 | -
rxn32460_c: Chorismate Synthase | 5-O--1-Carboxyvinyl-3-phosphoshikimate => Phosphate + Chorismate | cytosol | 4.2.3.5 | lmf:LMOf2365_1957 | -
rxn38043_c: ANS | L-Glutamine + Chorismate => Pyruvate + L-Glutamate + H+ + Anthranilate | cytosol | 4.1.3.27 | lmf:LMOf2365_2736 or lmf:LMOf2365_1655 or sen:SACE_5354 or lmf:LMOf2365_1654 | -
rxn38274_c: ANPRT | Anthranilate + PRPP => N-5-phosphoribosyl-anthranilate + PPi + H+ | cytosol | 2.4.2.18 | lmf:LMOf2365_1653 or daa:AKL17_1428 | -
rxn28082_c: Pra Isomerase | N-5-phosphoribosyl-anthranilate <=> 1-(2-carboxyphenylamino)-1-deoxyribulose 5-phosphate | cytosol | 5.3.1.24 | lmf:LMOf2365_1651 | -
rxn33706_c: 1-(2-Carboxyphenylamino)-1-deoxy-D-ribulose-5-phosphate | 1-(2-carboxyphenylamino)-1-deoxyribulose 5-phosphate + H+ => H2O + CO2 + Indoleglycerol phosphate | cytosol | 4.1.1.48 | lmf:LMOf2365_1652 | -
rxn33281_c: (1S,2R)-1-C-(Indol-3-Yl)Glycerol 3-Phosphate D-Glyceraldehyde-3-Phosphate-Lyase | Indoleglycerol phosphate <=> indol + Glyceraldehyde3-phosphate | cytosol | 4.1.2.8, 4.2.1.20 | lmf:LMOf2365_1649 or lmf:LMOf2365_1650 | -
rxn30979_c: L-Serine hydro-lyase (adding indoleglycerol-phosphate) | L-Serine + indol => L-Tryptophan + H2O | cytosol | 4.2.1.122, 4.2.1.20 | lmf:LMOf2365_1649 or lmf:LMOf2365_1650 | -
rxn32242_c: Chorismate Pyruvate-Lyase (Amino-Accepting; Anthranilate-Forming) | NH3 + Chorismate => H2O + Pyruvate + H+ + Anthranilate | cytosol | 4.1.3.27 | lmf:LMOf2365_2736 or lmf:LMOf2365_1655 or sen:SACE_5354 or lmf:LMOf2365_1654 | -
rxn33299_c: Chorismate Mutase | Chorismate => Prephenate | cytosol | 5.4.99.5 | lmf:LMOf2365_1955 or lmo:lmo1600 | -

Genes: lmf:LMOf2365_2736, lmf:LMOf2365_1655, sen:SACE_5354, lmf:LMOf2365_1654, lmf:LMOf2365_1555, mmes:MMSR116_04655, ror:RORB6_24320, haa:A5892_18630, spt:SPA1000, lmf:LMOf2365_1957, lmf:LMOf2365_1653, daa:AKL17_1428, lmo:lmo0490, lmf:LMOf2365_2269, lmf:LMOf2365_1509, puv:PUV_21100, lmf:LMOf2365_1649, lmf:LMOf2365_1650, lmf:LMOf2365_0521, mdv:C5Q96_00430, lmf:LMOf2365_1652, lmf:LMOf2365_1651, emg:BBD33_02220, lmf:LMOf2365_1952, lmf:LMOf2365_1955, lmo:lmo1600, lmf:LMOf2365_1956, lmf:LMOf2365_1953, lmf:LMOf2365_1774